E3M17 (sirno/niche_expansion_data), a genome-scale metabolic model of an organism or community that the file does not name: subsystems with one or two reactions
The model file names no subsystems; reactions are grouped by the subsystem or pathway that their identifiers have in BiGG, VMH, KEGG or MetaCyc, so a group may be only a fragment of its pathway.

Benzoate degradation
- CoA + 3-Oxoadipyl-CoA -> Acetyl-CoA + Succinyl-CoA in the cytosol. 3-oxoadipyl-CoA thiolase (EC 2.3.1.174), no gene assigned.

Urea cycle and metabolism of amino groups
- 4-Aminobutanal + H2O + NADP+ -> 4-Aminobutanoate + 2 H+ + NADPH in the cytosol. 4-Aminobutyraldehyde:NAD+ oxidoreductase (EC 1.2.1.3), encoded by SEED_fig_6666666_289144_peg_801.

Thiamine metabolism
- 5-amino-1-(5-phospho-D-ribosyl)imidazole + 2 H+ -> 4-Amino-5-hydroxymethyl-2-methylpyrimidine + Glycolaldehyde + Phosphate in the cytosol. 4 amino 5 hydroxymethyl 2 methylpyrimidine synthetase, no gene assigned.

IMP Biosynthesis
- 5-amino-1-(5-phospho-D-ribosyl)imidazole + CO2 <-> 5-amino-1-(5-phospho-D-ribosyl)imidazole-4-carboxylate + H+ in the cytosol. Phosphoribosylaminoimidazole carboxylase (EC 4.1.1.21), encoded by SEED_fig_6666666_289144_peg_2454 or (SEED_fig_6666666_289144_peg_921 and SEED_fig_6666666_289144_peg_922).

TCA cycle
- NAD+ + Dihydrolipoamide -> H+ + NADH + Lipoamide in the cytosol. Pyruvate dehydrogenase (dihydrolipoamide dehydrogenase) reversible (EC 1.8.1.4), encoded by SEED_fig_6666666_289144_peg_2428 or SEED_fig_6666666_289144_peg_4038.
- 2-Oxoglutarate + H+ + Lipoamide <-> CO2 + S Succinyldihydrolipoamide in the cytosol. Oxoglutarate dehydrogenase (lipoamide) (EC 1.2.4.2), encoded by SEED_fig_6666666_289144_peg_4040.

Glycerolipid metabolism
- D-Glyceraldehyde + H+ + NADPH -> Glycerol + NADP+ in the cytosol. Alcohol dehydrogenase  glycerol  NADP (EC 1.1.1.72), encoded by SEED_fig_6666666_289144_peg_2690 or SEED_fig_6666666_289144_peg_3425.
- D-Glyceraldehyde + H2O + NAD+ -> (R)-Glycerate + 2 H+ + NADH in the cytosol. D-Glyceraldehyde dehydrogenase (EC 1.2.1.3), encoded by SEED_fig_6666666_289144_peg_801.

Redox Metabolism
- Hydrogen peroxide + Methanol -> Formaldehyde + 2 H2O in the cytosol. Peroxidase (multiple substrates) (EC 1.11.1.7), encoded by SEED_fig_6666666_289144_peg_3494.
- Formaldehyde + H2O + NAD+ -> Formate + 2 H+ + NADH in the cytosol. Aldehyde dehydrogenase  formaldehyde  NAD (EC 1.2.1.46), encoded by SEED_fig_6666666_289144_peg_837.

Butanoate metabolism
- NAD+ + R R 2 3 Butanediol <-> H+ + NADH + R Acetoin in the cytosol. R R  butanediol dehydrogenase (EC 1.1.1.4), encoded by SEED_fig_6666666_289144_peg_2724.
- CO2 + H2O <-> H+ + Bicarbonate in the cytosol. HCO3 equilibration reaction (EC 4.2.1.1), encoded by SEED_fig_6666666_289144_peg_712 (can also be spontaneous).

Cellulose Metabolism
- Phosphate + Cellobiose <-> D-Glucose 1-phosphate + D-Glucose in the cytosol. Cellobiose phosphorylase (EC 2.4.1.20), encoded by SEED_fig_6666666_289144_peg_2494.

Transport, ABC system
- ATP [cytosol] + H2O [cytosol] + Choline sulfate [periplasm] -> ADP [cytosol] + H+ [cytosol] + Phosphate [cytosol] + Choline sulfate [cytosol]. Choline sulfate ABC transporter, no gene assigned.
- ATP [cytosol] + H2O [cytosol] + Urea [periplasm] -> ADP [cytosol] + H+ [cytosol] + Phosphate [cytosol] + Urea [cytosol]. Urea transport via ABC system (periplasm), encoded by SEED_fig_6666666_289144_peg_271 and SEED_fig_6666666_289144_peg_274 and SEED_fig_6666666_289144_peg_4322 and SEED_fig_6666666_289144_peg_4324 and SEED_fig_6666666_289144_peg_4325.

Alternate Carbon and Nitrogen source, Amines and Polyamines Metabolism
- H2O + Choline sulfate -> Choline + H+ + Sulfate in the cytosol. CHOLINE-SULFATASE-RXN (EC 3.1.6.6), encoded by SEED_fig_6666666_289144_peg_2196.

Phenylacetyl-CoA pathway
- CoA + 2 H2O + 1,2-Dihydroxy-1,2-dihydrophenylacetyl-CoA -> (3S)-3-Hydroxyadipyl-CoA + Acetyl-CoA + H+ + H2 in the cytosol. 1,2-Dihydroxy-1,2-dihydrophenylacetyl-CoA Hydratase/Isomerase/Ketothiolase complex, encoded by SEED_fig_6666666_289144_peg_732.

Riboflavin metabolism
- GTP + 3 H2O -> Formate + 2 H+ + Diphosphate + 2 5 Diamino 6 hydroxy 4 5 phosphoribosylamino pyrimidine in the cytosol. GTP cyclohydrolase II, encoded by SEED_fig_6666666_289144_peg_519 or SEED_fig_6666666_289144_peg_525.
- H+ + H2O + 2 5 Diamino 6 hydroxy 4 5 phosphoribosylamino pyrimidine -> 5-Amino-6-(5'-phosphoribosylamino)uracil + Ammonium in the cytosol. Diaminohydroxyphosphoribosylaminopyrimidine deaminase, encoded by SEED_fig_6666666_289144_peg_517.

Methane metabolism
- Formate + NAD+ -> CO2 + NADH in the cytosol. Formate dehydrogenase (EC 1.2.1.2), encoded by SEED_fig_6666666_289144_peg_694 or SEED_fig_6666666_289144_peg_764.

Energy Metabolism
- 2 Fe3+ [extracellular space] + Ubiquinol [cytosol] -> 2 Fe2+ [extracellular space] + 2 H+ [extracellular space] + Ubiquinone [cytosol]. Quinon:iron(III) oxidoreductase, no gene assigned.
- H+ [cytosol] + Ferricytochrome c [cytosol] + Periplasmic cytochromes c type - reduced [periplasm] -> H+ [periplasm] + Ferrocytochrome C [cytosol] + Periplasmic cytochromes c type oxidized [periplasm]. Periplasmic Cytochromes Intracellular cytochrome electron transfer (proton coupled, 1 H+ in), encoded by SEED_fig_6666666_289144_peg_3285.

Iron uptake and metabolism
- 2 Flavodoxin semi oxidized + NADPH -> 2 Flavodoxin reduced + H+ + NADP+ in the cytosol. Flavodoxin reductase (NADPH), encoded by (SEED_fig_6666666_289144_peg_1488 and SEED_fig_6666666_289144_peg_2889) or (SEED_fig_6666666_289144_peg_2889 and SEED_fig_6666666_289144_peg_3432).

Photosynthesis
- H+ + NADP+ + 2 Reduced ferredoxin <-> NADPH + 2 Oxidized ferredoxin in the cytosol. Ferredoxin---NADP+ reductase (EC 1.18.1.2), encoded by SEED_fig_6666666_289144_peg_1488.

Central Metabolism
- FAD + Glycerol 3-phosphate -> Dihydroxyacetone phosphate + FADH2 in the cytosol. Glycerol-3-phosphate dehydrogenase (FAD) (EC 1.1.99.5), encoded by SEED_fig_6666666_289144_peg_3422.
- Myo-Inositol + NAD+ -> H+ + NADH + 2-Inosose in the cytosol. Inositol 2-dehydrogenase (EC 1.1.1.18), encoded by SEED_fig_6666666_289144_peg_1469 or SEED_fig_6666666_289144_peg_2514 or SEED_fig_6666666_289144_peg_2717.

Glycolysis
- FAD [cytosol] + D-Gluconate [periplasm] <-> FADH2 [cytosol] + 2-Dehydro-D-gluconate [periplasm]. GADktpp (EC 1.1.99.3), encoded by SEED_fig_6666666_289144_peg_3603.

Glycine, serine and threonine metabolism
- Glycine + H+ + Lipoylprotein -> CO2 + S Aminomethyldihydrolipoylprotein in the cytosol. Glycine-cleavage complex (EC 1.4.4.2), encoded by SEED_fig_6666666_289144_peg_2428.
- L-Serine -> H+ + Pyruvate + Ammonia in the cytosol. SER AL (EC 4.3.1.19), encoded by SEED_fig_6666666_289144_peg_594.

One carbon pool by folate
- 5,6,7,8-Tetrahydrofolate + S Aminomethyldihydrolipoylprotein -> 5,10-Methylenetetrahydrofolate + Ammonium + Dihydrolipolprotein in the cytosol. Glycine cleavage complex (EC 2.1.2.10), no gene assigned.

Galactose metabolism
- H2O + Tryptophanyl-beta-D-glucuronide -> D-Glucuronate + H+ + L-Tryptophan in the cytosol. Beta-glucuronidase (tryptophanyl), encoded by SEED_fig_6666666_289144_peg_2698.
- L-Tryptophan + UDP-D-glucuronate <-> UDP + Tryptophanyl-beta-D-glucuronide in the cytosol. Glucuronosyltransferase (tryptophanyl), no gene assigned.

Glucan Metabolism
- 3 H2O + Beta-1,3/1,4-glucan (Barley, n=4, Glc beta1->3,4 Glc) -> 4 D-Glucose in the cytosol. Glucan hydrolysis by beta-1,4- and beta-1,3 glucosidase, encoded by SEED_fig_6666666_289144_peg_2752 or SEED_fig_6666666_289144_peg_2898 or SEED_fig_6666666_289144_peg_3416.
- 5 H2O + Beta-1,3/1,4-glucan (Barley, n=6, Glc beta1->3,4 Glc) -> 6 D-Glucose in the cytosol. Glucan hydrolysis by beta-1,4- and beta-1,3 glucosidase, encoded by SEED_fig_6666666_289144_peg_2752 or SEED_fig_6666666_289144_peg_2898 or SEED_fig_6666666_289144_peg_3416.

Glyoxylate Metabolism
- ATP + (R)-Glycerate -> 3-Phospho-D-glycerate + ADP + H+ in the cytosol. Glycerate kinase (EC 2.7.1.31), encoded by SEED_fig_6666666_289144_peg_1068.

Glutathione metabolism
- 2 Reduced glutathione + Hydrogen peroxide -> Oxidized glutathione + 2 H2O in the cytosol. Glutathione peridoxase (EC 1.11.1.9), encoded by SEED_fig_6666666_289144_peg_3481 or SEED_fig_6666666_289144_peg_783.

Tyrosine metabolism
- 2-Hydroxyhepta-2-4-dienedioate <-> 2-Oxohept-3-ene-1,7-dioate in the cytosol. 2-hydroxyhepta-2,4-diene-1,7-dioate isomerase, encoded by SEED_fig_6666666_289144_peg_319.

Fatty acid elongation
- Acetyl-CoA + 20 H+ + 7 Malonyl-CoA + 14 NADPH -> 7 CO2 + 8 CoA + 6 H2O + Hexadecanoate (n-C16:0) + 14 NADP+ in the cytosol. B-ketoacyl synthetase (palmitate, n-C16:0) (EC 2.3.1.85), encoded by SEED_fig_6666666_289144_peg_3374 or (SEED_fig_6666666_289144_peg_2508 and SEED_fig_6666666_289144_peg_3889 and SEED_fig_6666666_289144_peg_647) or (SEED_fig_6666666_289144_peg_2339 and SEED_fig_6666666_289144_peg_2508 and SEED_fig_6666666_289144_peg_3374 and SEED_fig_6666666_289144_peg_3889 and SEED_fig_6666666_289144_peg_647).

Laminarine Metabolism
- H2O + Laminaribiose -> 2 D-Glucose in the cytosol. Laminaribiase, encoded by SEED_fig_6666666_289144_peg_2752 or SEED_fig_6666666_289144_peg_3416.
- 14 H2O + Laminarin (n=30 repeat units, beta -1,3 glc) -> 15 Laminaribiose in the extracellular space. Laminarinase (extracellular), encoded by SEED_fig_6666666_289144_peg_2898.

Nucleotide Metabolism
- H+ + H2O + 5-Methylcytosine <-> Ammonium + Thymine in the cytosol. 5-Methylcytosine aminohydrolase (EC 3.5.4.1), encoded by SEED_fig_6666666_289144_peg_3428.

Polyprenyl Metabolism
- 2-C-methyl-D-erythritol 2,4-cyclodiphosphate + H+ -> 1-hydroxy-2-methyl-2-(E)-butenyl 4-diphosphate + H2O in the cytosol. 2C-methyl-D-erythritol 2,4 cyclodiphosphate dehydratase, encoded by SEED_fig_6666666_289144_peg_3474.

Wood Ljungadhl Pathway
- H+ + 5,10-Methylenetetrahydrofolate + 2 NADH + Ferredoxin (oxidized form 4:2) <-> 5-Methyltetrahydrofolate + 2 NAD+ + Ferredoxin (reduced form 4:2) in the cytosol. 5,10-methylenetetrahydrofolate reductase (Ferredoxin) Electron bifurcating, no gene assigned.

Other
- H+ + Ammonia <-> Ammonium in the cytosol. Ammomnium proton dissociation, spontaneous (no gene).

Other Amino Acid Metabolism
- H+ + Ammonium hydroxide <-> H2O + Ammonium in the cytosol. NH4OH dissociation, no gene assigned.

Biomass and maintenance functions
- ATP + H2O -> ADP + H+ + Phosphate in the cytosol. Nucleoside-triphosphatase (ATP) (EC 3.6.4.9), encoded by SEED_fig_6666666_289144_peg_2755 or SEED_fig_6666666_289144_peg_2801 or SEED_fig_6666666_289144_peg_952.
- ATP + H2O -> ADP + H+ + Phosphate in the cytosol. ATP maintenance requirement (EC 3.6.1.15, 3.6.1.3, 3.6.1.5), spontaneous (no gene).

Nitrite metabolism
- Nitrate + Reduced thioredoxin -> H2O + Nitrite + Oxidized thioredoxin in the cytosol. NTRARz, encoded by SEED_fig_6666666_289144_peg_675.

ORN transport
- ATP [cytosol] + H2O [cytosol] + Ornithine [extracellular space] -> ADP [cytosol] + H+ [cytosol] + Ornithine [cytosol] + Phosphate [cytosol]. Ornithine transport via ABC system (EC 3.6.3.21), encoded by SEED_fig_6666666_289144_peg_1581 or SEED_fig_6666666_289144_peg_3658.

Gluconeogenesis
- H+ + Pyruvate + Lipoamide -> CO2 + S-Acetyldihydrolipoamide in the cytosol. Pyruvate dehydrogenase (lipoamide) (EC 1.2.4.1), encoded by SEED_fig_6666666_289144_peg_2636.
- CoA + S-Acetyldihydrolipoamide <-> Acetyl-CoA + Dihydrolipoamide in the cytosol. Pyruvate dehydrogenase (dihydrolipoamide) reversible (EC 2.3.1.12), no gene assigned.

Phenylalanine metabolism
- H2 + O2 + Phenylacetyl-CoA -> 1,2-Dihydroxy-1,2-dihydrophenylacetyl-CoA in the cytosol. Phenylacetyl-CoA oxygenase/reductase, encoded by SEED_fig_6666666_289144_peg_841 or (SEED_fig_6666666_289144_peg_3085 and SEED_fig_6666666_289144_peg_3146 and SEED_fig_6666666_289144_peg_3298).

Respiration
- ATP + Diphosphate -> ADP + Inorganic triphosphate in the cytosol. Polyphosphate kinase, encoded by SEED_fig_6666666_289144_peg_2429.

Alternate Carbon source
- H2O + Raffinose -> D-Fructose + Melibiose in the periplasm. Raffinose hydrolase (EC 3.2.1.26), no gene assigned.

Nucleotides
- ATP + H+ + Sulfate -> Adenosine 5'-phosphosulfate + Diphosphate in the cytosol. Sulfate adenylyltransferase (EC 2.7.7.4), encoded by SEED_fig_6666666_289144_peg_4078 and SEED_fig_6666666_289144_peg_4080.

PEP-dependent transporter
- Phosphoenolpyruvate [cytosol] + D-Sorbitol [extracellular space] -> Pyruvate [cytosol] + D-Sorbitol 6-phosphate [cytosol]. D-sorbitol transport via PEP:Pyr PTS, encoded by SEED_fig_6666666_289144_peg_1094 and SEED_fig_6666666_289144_peg_3511.

Secondary transporters
- H+ [extracellular space] + D-Sorbitol [extracellular space] -> H+ [cytosol] + D-Sorbitol [cytosol]. D sorbitol transport in via proton symport, encoded by SEED_fig_6666666_289144_peg_2571.

Glycogen and sucrose metabolism
- H2O + Sucrose 6-phosphate -> Phosphate + Sucrose in the cytosol. Sucrose-phosphate phosphatase (EC 3.1.3.24), no gene assigned.

Oxidoreduction of electron transfer metabolites
- H+ + NADPH + Succinyl-CoA <-> CoA + NADP+ + Succinic semialdehyde in the cytosol. Succinyl-coA reductase (NADPH) (EC 1.2.1.76), encoded by SEED_fig_6666666_289144_peg_4210.

SUCC transport
- ATP [cytosol] + H2O [cytosol] + Succinate [extracellular space] -> ADP [cytosol] + H+ [cytosol] + Phosphate [cytosol] + Succinate [cytosol]. Succinate transport via ABC system, encoded by SEED_fig_6666666_289144_peg_1614.

Phosphate and sulfur
- 4 H+ + 3 NADPH + Sulfite -> 3 H2O + Hydrogen sulfide + 3 NADP+ in the cytosol. Sulfite reductase  NADPH2 (EC 1.8.1.2), encoded by SEED_fig_6666666_289144_peg_3431.

Cofactor and Prosthetic Group Metabolism
- Hydrogen peroxide + Reduced thioredoxin -> 2 H2O + Oxidized thioredoxin in the cytosol. Hydrogen peroxide reductase (thioredoxin) (EC 1.11.1.16), encoded by SEED_fig_6666666_289144_peg_1412 or (SEED_fig_6666666_289144_peg_1412 and SEED_fig_6666666_289144_peg_2430) or (SEED_fig_6666666_289144_peg_1412 and SEED_fig_6666666_289144_peg_2510) or (SEED_fig_6666666_289144_peg_1412 and SEED_fig_6666666_289144_peg_3316) or (SEED_fig_6666666_289144_peg_422 and SEED_fig_6666666_289144_peg_913).

Tryptophan metabolism
- 2-Oxoglutarate + L-Tryptophan <-> L-Glutamate + Indolepyruvate in the cytosol. Tryptophan transaminase (EC 2.6.1.27), encoded by SEED_fig_6666666_289144_peg_4237.

UREA CYCLE
- 2 H+ + H2O + Urea -> CO2 + 2 Ammonium in the cytosol. Urease (EC 3.5.1.5), encoded by SEED_fig_6666666_289144_peg_267 or (SEED_fig_6666666_289144_peg_262 and SEED_fig_6666666_289144_peg_264) or (SEED_fig_6666666_289144_peg_262 and SEED_fig_6666666_289144_peg_263 and SEED_fig_6666666_289144_peg_264) or (SEED_fig_6666666_289144_peg_261 and SEED_fig_6666666_289144_peg_264 and SEED_fig_6666666_289144_peg_265 and SEED_fig_6666666_289144_peg_266 and SEED_fig_6666666_289144_peg_267).